Reactions with no subsystem in Ligilactobacillus salivarius (part 2 of 2)
Subsystem of Lactobacillus salivarius strain AH43324 (Tjmoutinho/Lactobacillus), a genome-scale metabolic model of Ligilactobacillus salivarius. It holds 272 reactions and 203 genes.

- CTP + D-fructose-6-phosphate <-> H+ + CDP + D-fructose-1,6-bisphosphate in the cytosol. CTP:D-fructose-6-phosphate 1-phosphotransferase (EC 2.7.1.11), encoded by 1624__SBML_DOTFSBML_DOT__peg_._1642 or 1624__SBML_DOTFSBML_DOT__peg_._363.
- NAD + D-mannitol-1-phosphate <-> NADH + H+ + D-fructose-6-phosphate in the cytosol. D-Mannitol-1-phosphate:NAD+ 5-oxidoreductase (EC 1.1.1.17), encoded by 1624__SBML_DOTFSBML_DOT__peg_._1618 or 1624__SBML_DOTFSBML_DOT__peg_._1618.
- D-mannose-6-phosphate <-> D-fructose-6-phosphate in the cytosol. D-mannose-6-phosphate aldose-ketose-isomerase (EC 5.3.1.8), encoded by 1624__SBML_DOTFSBML_DOT__peg_._1613.
- D-glucose-6-phosphate <-> D-fructose-6-phosphate in the cytosol. D-glucose-6-phosphate aldose-ketose-isomerase (EC 5.3.1.9), encoded by 1624__SBML_DOTFSBML_DOT__peg_._311.
- H2O + GA1 <-> Galactose + GA2 in the cytosol. Gal-beta1->3GalNAc-beta1->4Gal-beta1->4Glc-beta1->1'Cer galactohydrolase (EC 3.2.1.23), encoded by 1624__SBML_DOTFSBML_DOT__peg_._226.
- ATP + Nucleoside phosphate <-> ADP + NDP in the cytosol. ATP:nucleoside-phosphate phosphotransferase (EC 2.7.4.4), encoded by 1624__SBML_DOTFSBML_DOT__peg_._518.
- 24 ATP + 24 D-Alanine + Myristoyllipoteichoic acid (n=24), linked, unsubstituted -> 24 PPi + 24 AMP + 50 H+ + Myristoyllipoteichoic acid (n=24), linked, D-alanine substituted in the cytosol. myristoyl-lipoteichoic acid synthesis (n=24), unlinked, D-alanine substituted, encoded by 1624__SBML_DOTFSBML_DOT__peg_._808 or 1624__SBML_DOTFSBML_DOT__peg_._809.
- L-Serine + Homocysteine <-> H2O + Cystathionine in the cytosol. L-Serine hydro-lyase (adding homocysteine) (EC 4.2.1.22), encoded by 1624__SBML_DOTFSBML_DOT__peg_._478 or 1624__SBML_DOTFSBML_DOT__peg_._478.
- ATP + 1,2-Diacyl-sn-glycerol ditetradec-7-enoyl <-> ADP + 1,2-ditetradec-7-enoyl-sn-glycerol 3-phosphate in the cytosol. diacylglycerol kinase (n-C14:1) (EC 2.7.1.107), encoded by 1624__SBML_DOTFSBML_DOT__peg_._816.
- CTP + 1,2-ditetradec-7-enoyl-sn-glycerol 3-phosphate <-> PPi + H+ + CDP-1,2-ditetradec-7-enoylglycerol in the cytosol. CDP-diacylglycerol synthetase (n-C14:1) (EC 2.7.7.41), encoded by 1624__SBML_DOTFSBML_DOT__peg_._427.
- H2S2O3 + O-Acetyl-L-serine + trdrd -> Acetate + H+ + Sulfite + L-Cysteine + trdox in the cytosol. O3-acetyl-L-serine:thiosulfate 2-amino-2-carboxyethyltransferase (reducing, L-cysteine-forming) (EC 2.5.1.47, 2.5.1.49), encoded by 1624__SBML_DOTFSBML_DOT__peg_._1707.
- NADH + H+ + Menaquinone 8 -> NAD + Menaquinol 8 in the cytosol. NADH dehydrogenase (menaquinone-8 & 0 protons) (EC 1.6.5.3), encoded by 1624__SBML_DOTFSBML_DOT__peg_._1973 or 1624__SBML_DOTFSBML_DOT__peg_._2225 or 1624__SBML_DOTFSBML_DOT__peg_._970.
- NADP + Thiomorpholine 3-carboxylate <-> NADPH + H+ + 3,4-Dehydrothiomorpholine-3-carboxylate in the cytosol. thiomorpholine-3-carboxylate:NADP+ 5,6-oxidoreductase (EC 1.5.1.25), encoded by 1624__SBML_DOTFSBML_DOT__peg_._1497.
- NAD + Thiomorpholine 3-carboxylate <-> NADH + H+ + 3,4-Dehydrothiomorpholine-3-carboxylate in the cytosol. thiomorpholine-3-carboxylate:NAD+ 5,6-oxidoreductase (EC 1.5.1.25), encoded by 1624__SBML_DOTFSBML_DOT__peg_._1497.
- NADH + H+ + 2-Demethylmenaquinone 8 -> NAD + 2-Demethylmenaquinol 8 in the cytosol. quinone reductase (EC 1.6.5.2, 1.6.5.3), encoded by 1624__SBML_DOTFSBML_DOT__peg_._1973 or 1624__SBML_DOTFSBML_DOT__peg_._2225 or 1624__SBML_DOTFSBML_DOT__peg_._970.
- CMP-N-acetylneuraminate + GD1a <-> CMP + H+ + GT1b in the cytosol. rxn03185 (EC 2.4.99.8), encoded by 1624__SBML_DOTFSBML_DOT__peg_._399.
- NAD + (R)-Mandelate <-> NADH + H+ + Benzoylformate in the cytosol. rxn02687 (EC 1.1.1.379, 1.2.1.-), encoded by 1624__SBML_DOTFSBML_DOT__peg_._159.
- ATP + Volemulose <-> ADP + Sedoheptulose 1-phosphate in the cytosol. ATP:sedoheptulose 1-phosphotransferase (EC 2.7.1.3), encoded by 1624__SBML_DOTFSBML_DOT__peg_._1569.
- NADH + 2 H+ + Riboflavin <-> NAD + Reduced riboflavin in the cytosol. reduced-riboflavin:NAD+ oxidoreductase (EC 1.5.1.30, 1.5.1.41), encoded by 1624__SBML_DOTFSBML_DOT__peg_._396.
- H+ + ALCTT -> CO2 + ACTN in the cytosol. 2-Acetolactate carboxy-lyase (EC 4.1.1.5), encoded by 1624__SBML_DOTFSBML_DOT__peg_._42.
- NAD + TTP <-> NADP + H+ + dTDP in the cytosol. NAD kinase (dTTP) (EC 2.7.1.23), encoded by 1624__SBML_DOTFSBML_DOT__peg_._1233.
- H2O + gly-pro-L -> Glycine + L-Proline in the cytosol. methionyl aminopeptidase, encoded by 1624__SBML_DOTFSBML_DOT__peg_._1197 or 1624__SBML_DOTFSBML_DOT__peg_._1028.
- L-Lactate + Ubiquinone-8 -> Pyruvate + Ubiquinol-8 in the cytosol. lactate oxidation (EC 1.1.2.3), encoded by 1624__SBML_DOTFSBML_DOT__peg_._1303 or 1624__SBML_DOTFSBML_DOT__peg_._1600 or 1624__SBML_DOTFSBML_DOT__peg_._559.
- TPP + ALCTT <-> Pyruvate + 2-Hydroxyethyl-ThPP in the cytosol. 2-Acetolactate pyruvate-lyase (carboxylating) (EC 2.2.1.6), encoded by 1624__SBML_DOTFSBML_DOT__peg_._41.
- CO2 + Pyruvate + SHCHC -> 2-Oxoglutarate + H+ + Isochorismate in the cytosol. menaquinone biosynthesis protein-related (EC 2.5.1.64, 4.1.1.71, 4.1.3.-), no gene assigned.
- ATP + 1,2-Diisopentadecanoyl-sn-glycerol <-> ADP + 1,2-diisopentadecanoyl-sn-glycerol 3-phosphate in the cytosol. isopentadecanoyl-Diacylglycerol kinase (EC 2.7.1.107), encoded by 1624__SBML_DOTFSBML_DOT__peg_._816.
- CTP + 1,2-diisopentadecanoyl-sn-glycerol 3-phosphate <-> PPi + H+ + CDP-1,2-diisopentadecanoylglycerol in the cytosol. isopentadecanoyl-phosphatidate cytidylyltransferase (EC 2.7.7.41), encoded by 1624__SBML_DOTFSBML_DOT__peg_._427.
- H2O + H+ + Biuret <-> CO2 + NH3 + Urea in the cytosol. Biuret amidohydrolase (EC 3.5.1.84), encoded by 1624__SBML_DOTFSBML_DOT__peg_._214 or 1624__SBML_DOTFSBML_DOT__peg_._558.
- ATP + 1,2-Diacyl-sn-glycerol dioctadec-11-enoyl <-> ADP + 1,2-dioctadec-11-enoyl-sn-glycerol 3-phosphate in the cytosol. diacylglycerol kinase (n-C18:1) (EC 2.7.1.107), encoded by 1624__SBML_DOTFSBML_DOT__peg_._816.
- CTP + 1,2-dioctadec-11-enoyl-sn-glycerol 3-phosphate <-> PPi + H+ + CDP-1,2-dioctadec-11-enoylglycerol in the cytosol. CDP-diacylglycerol synthetase (n-C18:1) (EC 2.7.7.41), encoded by 1624__SBML_DOTFSBML_DOT__peg_._427.
- ATP + 1,2-Diacyl-sn-glycerol dihexadecanoyl <-> ADP + 1,2-dihexadecanoyl-sn-glycerol 3-phosphate in the cytosol. diacylglycerol kinase (n-C16:0) (EC 2.7.1.107), encoded by 1624__SBML_DOTFSBML_DOT__peg_._816.
- CTP + 1,2-dihexadecanoyl-sn-glycerol 3-phosphate <-> PPi + H+ + CDP-1,2-dihexadecanoylglycerol in the cytosol. CDP-diacylglycerol synthetase (n-C16:0) (EC 2.7.7.41), encoded by 1624__SBML_DOTFSBML_DOT__peg_._427.
- 24 ATP + 24 D-Alanine + Isopentadecanoyllipoteichoic acid (n=24), linked, unsubstituted -> 24 PPi + 24 AMP + 48 H+ + Isopentadecanoyllipoteichoic acid (n=24), linked, D-alanine substituted in the cytosol. isopentadecanoyl-lipoteichoic acid synthesis (n=24), unlinked, D-alanine substituted, encoded by 1624__SBML_DOTFSBML_DOT__peg_._808 or 1624__SBML_DOTFSBML_DOT__peg_._809.
- NADH + H+ + 14-methyl-trans-pentadec-2-enoyl-ACP -> NAD + 14-methyl-pentadecanoyl-ACP in the cytosol. 14-methyl-trans-pentadec-2-enoyl-ACP:NAD+ oxidoreductase (A-specific) (EC 1.3.1.0), encoded by 1624__SBML_DOTFSBML_DOT__peg_._309.
- ATP + NH3 + Undecaprenyl-diphospho-N-acetylmuramoyl-(N-acetylglucosamine)-L-alanyl-D-glutamyl-L-lysyl-D-alanyl-D-alanine -> ADP + Phosphate + H+ + Undecaprenyl-diphospho-N-acetylmuramoyl-(N-acetylglucosamine)-L-alanyl-D-glutaminyl-L-lysyl-D-alanyl-D-alanine in the cytosol. Undecaprenyl-diphospho-N-acetylmuramoyl-(N-acetylglucosamine)- (EC 6.3.1.2), encoded by 1624__SBML_DOTFSBML_DOT__peg_._420.
- NADH + H+ + 10-methyl-trans-undec-2-enoyl-ACP -> NAD + 10-methyl-undecanoyl-ACP in the cytosol. 10-methyl-trans-undec-2-enoyl-ACP:NAD+ oxidoreductase (A-specific) (EC 1.3.1.0), encoded by 1624__SBML_DOTFSBML_DOT__peg_._309.
- Malonyl-acyl-carrierprotein- + 10-methyl-undecanoyl-ACP -> CO2 + ACP + 12-methyl-3-oxo-tridecanoyl-ACP in the cytosol. 10-methyl-undecanoyl-ACP:malonyl-[acyl-carrier-protein] C-acyltransferase (decarboxylating) (EC 2.3.1.0), encoded by (1624__SBML_DOTFSBML_DOT__peg_._1186 or 1624__SBML_DOTFSBML_DOT__peg_._299) and 1624__SBML_DOTFSBML_DOT__peg_._303.
- NADH + H+ + 6-methyl-trans-hept-2-enoyl-ACP -> NAD + 6-methyl-heptanoyl-ACP in the cytosol. 6-methyl-trans-hept-2-enoyl-ACP:NAD+ oxidoreductase (A-specific) (EC 1.3.1.0), encoded by 1624__SBML_DOTFSBML_DOT__peg_._309.
- Malonyl-acyl-carrierprotein- + 6-methyl-heptanoyl-ACP -> CO2 + ACP + 8-methyl-3-oxo-nonanoyl-ACP in the cytosol. 6-methyl-heptanoyl-ACP:malonyl-[acyl-carrier-protein] C-acyltransferase (decarboxylating) (EC 2.3.1.0), encoded by (1624__SBML_DOTFSBML_DOT__peg_._1186 or 1624__SBML_DOTFSBML_DOT__peg_._299) and 1624__SBML_DOTFSBML_DOT__peg_._303.
- H+ + dATP + GMP <-> GDP + dADP in the cytosol. guanylate kinase (GMP:dATP), encoded by 1624__SBML_DOTFSBML_DOT__peg_._518.
- NAD + 5beta-Cholestane-3alpha,7alpha,26-triol <-> NADH + H+ + 3alpha,7alpha-Dihydroxy-5beta-cholestan-26-al in the cytosol. rxn03282 (EC 1.1.1.1), encoded by 1624__SBML_DOTFSBML_DOT__peg_._1389 or 1624__SBML_DOTFSBML_DOT__peg_._1713 or 1624__SBML_DOTFSBML_DOT__peg_._1933 or 1624__SBML_DOTFSBML_DOT__peg_._2040.
- -> RNA transcription in the cytosol. RNA transcription, encoded by 1624__SBML_DOTFSBML_DOT__peg_._1398 and 1624__SBML_DOTFSBML_DOT__peg_._3 and 1624__SBML_DOTFSBML_DOT__peg_._432 and 1624__SBML_DOTFSBML_DOT__peg_._490 and 1624__SBML_DOTFSBML_DOT__peg_._491 and 1624__SBML_DOTFSBML_DOT__peg_._53 and 1624__SBML_DOTFSBML_DOT__peg_._534 and 1624__SBML_DOTFSBML_DOT__peg_._54 and 1624__SBML_DOTFSBML_DOT__peg_._830.
- alpha-D-Hexose 1-phosphate <-> alpha-D-Hexose 6-phosphate in the cytosol. alpha-D-Hexose 1-phosphate 1,6-phosphomutase (EC 5.4.2.2), encoded by 1624__SBML_DOTFSBML_DOT__peg_._1207.
- Acetyl-CoA + Maltose -> CoA + Acetyl-maltose in the cytosol. Acetyl-CoA:maltose O-acetyltransferase (EC 2.3.1.79), encoded by 1624__SBML_DOTFSBML_DOT__peg_._846.
- 24 ATP + 24 D-Alanine + Isotetradecanoyllipoteichoic acid (n=24), linked, unsubstituted -> 24 PPi + 24 AMP + 48 H+ + Isotetradecanoyllipoteichoic acid (n=24), linked, D-alanine substituted in the cytosol. isotetradecanoyl-lipoteichoic acid synthesis (n=24), unlinked, D-alanine substituted, encoded by 1624__SBML_DOTFSBML_DOT__peg_._808 or 1624__SBML_DOTFSBML_DOT__peg_._809.
- H2O + Ala-Leu -> L-Alanine + L-Leucine in the cytosol. aminopeptidase (EC 3.4.13.18), encoded by 1624__SBML_DOTFSBML_DOT__peg_._1197 or 1624__SBML_DOTFSBML_DOT__peg_._1028.
- NAD + Secondary alcohol <-> NADH + H+ + Ketone in the cytosol. Secondary_alcohol:NAD+ oxidoreductase (EC 1.1.1.1), encoded by 1624__SBML_DOTFSBML_DOT__peg_._1389 or 1624__SBML_DOTFSBML_DOT__peg_._1713 or 1624__SBML_DOTFSBML_DOT__peg_._1933 or 1624__SBML_DOTFSBML_DOT__peg_._2040.
- -> Protein biosynthesis in the cytosol. Protein biosynthesis, encoded by (1624__SBML_DOTFSBML_DOT__peg_._1172 or 1624__SBML_DOTFSBML_DOT__peg_._410) and (1624__SBML_DOTFSBML_DOT__peg_._1411 or 1624__SBML_DOTFSBML_DOT__peg_._1976) and 1624__SBML_DOTFSBML_DOT__peg_._1016 and 1624__SBML_DOTFSBML_DOT__peg_._1021 and 1624__SBML_DOTFSBML_DOT__peg_._1055 and 1624__SBML_DOTFSBML_DOT__peg_._11 and 1624__SBML_DOTFSBML_DOT__peg_._1167 and 1624__SBML_DOTFSBML_DOT__peg_._1168 and 1624__SBML_DOTFSBML_DOT__peg_._1176 and 1624__SBML_DOTFSBML_DOT__peg_._1177 and 1624__SBML_DOTFSBML_DOT__peg_._1277 and 1624__SBML_DOTFSBML_DOT__peg_._1278 and 1624__SBML_DOTFSBML_DOT__peg_._1279 and 1624__SBML_DOTFSBML_DOT__peg_._1289 and 1624__SBML_DOTFSBML_DOT__peg_._1291 and 1624__SBML_DOTFSBML_DOT__peg_._1296 and 1624__SBML_DOTFSBML_DOT__peg_._13 and 1624__SBML_DOTFSBML_DOT__peg_._1307 and 1624__SBML_DOTFSBML_DOT__peg_._1391 and 1624__SBML_DOTFSBML_DOT__peg_._1392 and 1624__SBML_DOTFSBML_DOT__peg_._1397 and 1624__SBML_DOTFSBML_DOT__peg_._1399 and 1624__SBML_DOTFSBML_DOT__peg_._1400 and 1624__SBML_DOTFSBML_DOT__peg_._1401 and 1624__SBML_DOTFSBML_DOT__peg_._1405 and 1624__SBML_DOTFSBML_DOT__peg_._1406 and 1624__SBML_DOTFSBML_DOT__peg_._1407 and 1624__SBML_DOTFSBML_DOT__peg_._1408 and 1624__SBML_DOTFSBML_DOT__peg_._1409 and 1624__SBML_DOTFSBML_DOT__peg_._1410 and 1624__SBML_DOTFSBML_DOT__peg_._1412 and 1624__SBML_DOTFSBML_DOT__peg_._1413 and 1624__SBML_DOTFSBML_DOT__peg_._1414 and 1624__SBML_DOTFSBML_DOT__peg_._1415 and 1624__SBML_DOTFSBML_DOT__peg_._1416 and 1624__SBML_DOTFSBML_DOT__peg_._1417 and 1624__SBML_DOTFSBML_DOT__peg_._1418 and 1624__SBML_DOTFSBML_DOT__peg_._1419 and 1624__SBML_DOTFSBML_DOT__peg_._1420 and 1624__SBML_DOTFSBML_DOT__peg_._1421 and 1624__SBML_DOTFSBML_DOT__peg_._1422 and 1624__SBML_DOTFSBML_DOT__peg_._1423 and 1624__SBML_DOTFSBML_DOT__peg_._1424 and 1624__SBML_DOTFSBML_DOT__peg_._1425 and 1624__SBML_DOTFSBML_DOT__peg_._193 and 1624__SBML_DOTFSBML_DOT__peg_._248 and 1624__SBML_DOTFSBML_DOT__peg_._343 and 1624__SBML_DOTFSBML_DOT__peg_._345 and 1624__SBML_DOTFSBML_DOT__peg_._346 and 1624__SBML_DOTFSBML_DOT__peg_._356 and 1624__SBML_DOTFSBML_DOT__peg_._360 and 1624__SBML_DOTFSBML_DOT__peg_._4 and 1624__SBML_DOTFSBML_DOT__peg_._44 and 1624__SBML_DOTFSBML_DOT__peg_._522 and 1624__SBML_DOTFSBML_DOT__peg_._528 and 1624__SBML_DOTFSBML_DOT__peg_._539 and 1624__SBML_DOTFSBML_DOT__peg_._545 and 1624__SBML_DOTFSBML_DOT__peg_._546 and 1624__SBML_DOTFSBML_DOT__peg_._547 and 1624__SBML_DOTFSBML_DOT__peg_._56 and 1624__SBML_DOTFSBML_DOT__peg_._57 and 1624__SBML_DOTFSBML_DOT__peg_._586 and 1624__SBML_DOTFSBML_DOT__peg_._598 and 1624__SBML_DOTFSBML_DOT__peg_._609 and 1624__SBML_DOTFSBML_DOT__peg_._725 and 1624__SBML_DOTFSBML_DOT__peg_._726 and 1624__SBML_DOTFSBML_DOT__peg_._770 and 1624__SBML_DOTFSBML_DOT__peg_._771 and 1624__SBML_DOTFSBML_DOT__peg_._78 and 1624__SBML_DOTFSBML_DOT__peg_._832 and 1624__SBML_DOTFSBML_DOT__peg_._833 and 1624__SBML_DOTFSBML_DOT__peg_._86 and 1624__SBML_DOTFSBML_DOT__peg_._893 and 1624__SBML_DOTFSBML_DOT__peg_._895 and 1624__SBML_DOTFSBML_DOT__peg_._986.
- ATP + 1,2-Diisohexadecanoyl-sn-glycerol <-> ADP + 1,2-diisohexadecanoyl-sn-glycerol 3-phosphate in the cytosol. isohexadecanoyl-Diacylglycerol kinase (EC 2.7.1.107), encoded by 1624__SBML_DOTFSBML_DOT__peg_._816.
- CTP + 1,2-diisohexadecanoyl-sn-glycerol 3-phosphate <-> PPi + H+ + CDP-1,2-diisohexadecanoylglycerol in the cytosol. isohexadecanoyl-phosphatidate cytidylyltransferase (EC 2.7.7.41), encoded by 1624__SBML_DOTFSBML_DOT__peg_._427.
- 24 ATP + 24 D-Alanine + Palmitoyllipoteichoic acid (n=24), linked, unsubstituted -> 24 PPi + 24 AMP + 48 H+ + Palmitoyllipoteichoic acid (n=24), linked, D-alanine substituted in the cytosol. palmitoyl-lipoteichoic acid synthesis (n=24), unlinked, D-alanine substituted, encoded by 1624__SBML_DOTFSBML_DOT__peg_._808 or 1624__SBML_DOTFSBML_DOT__peg_._809.
- 24 ATP + 24 D-Alanine + Isohexadecanoyllipoteichoic acid (n=24), linked, unsubstituted -> 24 PPi + 24 AMP + 48 H+ + Isohexadecanoyllipoteichoic acid (n=24), linked, D-alanine substituted in the cytosol. isohexadecanoyl-lipoteichoic acid synthesis (n=24), unlinked, D-alanine substituted, encoded by 1624__SBML_DOTFSBML_DOT__peg_._808 or 1624__SBML_DOTFSBML_DOT__peg_._809.
- UDP-glucosamine <-> UDP-galactosamine in the cytosol. UDPglucosamine 4-epimerase (EC 5.1.3.16), encoded by 1624__SBML_DOTFSBML_DOT__peg_._1500 or 1624__SBML_DOTFSBML_DOT__peg_._231 or 1624__SBML_DOTFSBML_DOT__peg_._904.
- H2O + 1,3-Bisphospho-D-glycerate -> Phosphate + H+ + 3-Phosphoglycerate in the cytosol. 3-Phospho-D-glyceroyl phosphate phosphohydrolase (EC 3.6.1.7), encoded by 1624__SBML_DOTFSBML_DOT__peg_._371.
- H2O + Arbutin-6P <-> D-glucose-6-phosphate + Quinol in the cytosol. Arbutin 6-phosphate glucohydrolase (EC 3.2.1.86), encoded by 1624__SBML_DOTFSBML_DOT__peg_._1993.
- H2O + Salicin-6P -> D-glucose-6-phosphate + Saligenin in the cytosol. 6-phospho-beta-glucosidase, encoded by 1624__SBML_DOTFSBML_DOT__peg_._1993.
- ATP + Phycite <-> ADP + D-Erythritol 4-phosphate in the cytosol. ATP:erythritol 4-phosphotransferase (EC 2.7.1.27), encoded by 1624__SBML_DOTFSBML_DOT__peg_._1926.
- hexadecanoyl-acp + Malonyl-acyl-carrierprotein- -> CO2 + ACP + 3-Oxooctodecanoyl-ACP in the cytosol. 3-Oxooctodecanoyl-ACP:malonyl-[acyl-carrier-protein] C-acyltransferase (decarboxylating) (EC 2.3.1.0), encoded by (1624__SBML_DOTFSBML_DOT__peg_._1186 or 1624__SBML_DOTFSBML_DOT__peg_._299) and 1624__SBML_DOTFSBML_DOT__peg_._303.
- H2O + 5-Hydroxyisourate -> CO2 + H+ + (R)-Allantoin in the cytosol. rxn04132, no gene assigned.
- L-Lactate + Menaquinone 8 -> Pyruvate + Menaquinol 8 in the cytosol. L-Lactate dehydrogenase (menaquinone) (EC 1.1.2.3), encoded by 1624__SBML_DOTFSBML_DOT__peg_._1303 or 1624__SBML_DOTFSBML_DOT__peg_._1600 or 1624__SBML_DOTFSBML_DOT__peg_._559.
- ATP + Viomycin <-> ADP + H+ + O-Phosphoviomycin in the cytosol. ATP:viomycin O-phosphotransferase (EC 2.7.1.103), encoded by 1624__SBML_DOTFSBML_DOT__peg_._816.
- ATP + 1,2-Dianteisopentadecanoyl-sn-glycerol <-> ADP + 1,2-dianteisopentadecanoyl-sn-glycerol 3-phosphate in the cytosol. anteisopentadecanoyl-Diacylglycerol kinase (EC 2.7.1.107), encoded by 1624__SBML_DOTFSBML_DOT__peg_._816.
- CTP + 1,2-dianteisopentadecanoyl-sn-glycerol 3-phosphate <-> PPi + H+ + CDP-1,2-dianteisopentadecanoylglycerol in the cytosol. anteisopentadecanoyl-phosphatidate cytidylyltransferase (EC 2.7.7.41), encoded by 1624__SBML_DOTFSBML_DOT__peg_._427.
- 24 ATP + 24 D-Alanine + Anteisopentadecanoyllipoteichoic acid (n=24), linked, unsubstituted -> 24 PPi + 24 AMP + 47 H+ + Anteisopentadecanoyllipoteichoic acid (n=24), linked, D-alanine substituted in the cytosol. anteisopentadecanoyl-lipoteichoic acid synthesis (n=24), unlinked, D-alanine substituted, encoded by 1624__SBML_DOTFSBML_DOT__peg_._808 or 1624__SBML_DOTFSBML_DOT__peg_._809.
- ATP + Protein histidine <-> ADP + H+ + Protein N-pros-phosphohistidine in the cytosol. ATP:protein-L-histidine N(pi)-phosphotransferase (EC 2.7.13.1), encoded by 1624__SBML_DOTFSBML_DOT__peg_._1059 or 1624__SBML_DOTFSBML_DOT__peg_._1252.
- L-Serine + Selenohomocysteine <-> H2O + Selenocystathionine in the cytosol. L-Serine hydro-lyase (adding homocysteine) (EC 4.2.1.22), encoded by 1624__SBML_DOTFSBML_DOT__peg_._478.
- CMP-N-acetylneuraminate + GM2 <-> CMP + H+ + GD2 in the cytosol. rxn06750 (EC 2.4.99.8), encoded by 1624__SBML_DOTFSBML_DOT__peg_._399.
- NADH + H+ + 4-methyl-trans-pent-2-enoyl-ACP -> NAD + 4-methyl-pentanoyl-ACP in the cytosol. 4-methyl-trans-pent-2-enoyl-ACP:NAD+ oxidoreductase (A-specific) (EC 1.3.1.0), encoded by 1624__SBML_DOTFSBML_DOT__peg_._309.
- Malonyl-acyl-carrierprotein- + 4-methyl-pentanoyl-ACP -> CO2 + ACP + 6-methyl-3-oxo-heptanoyl-ACP in the cytosol. 4-methyl-pentanoyl-ACP:malonyl-[acyl-carrier-protein] C-acyltransferase (decarboxylating) (EC 2.3.1.0), encoded by (1624__SBML_DOTFSBML_DOT__peg_._1186 or 1624__SBML_DOTFSBML_DOT__peg_._299) and 1624__SBML_DOTFSBML_DOT__peg_._303.
- NADH + H+ + 12-methyl-trans-tridec-2-enoyl-ACP -> NAD + 12-methyl-tridecanoyl-ACP in the cytosol. 12-methyl-trans-tridec-2-enoyl-ACP:NAD+ oxidoreductase (A-specific) (EC 1.3.1.0), encoded by 1624__SBML_DOTFSBML_DOT__peg_._309.
- Malonyl-acyl-carrierprotein- + 12-methyl-tridecanoyl-ACP -> CO2 + ACP + 14-methyl-3-oxo-pentadecanoyl-ACP in the cytosol. 12-methyl-tridecanoyl-ACP:malonyl-[acyl-carrier-protein] C-acyltransferase (decarboxylating) (EC 2.3.1.0), encoded by (1624__SBML_DOTFSBML_DOT__peg_._1186 or 1624__SBML_DOTFSBML_DOT__peg_._299) and 1624__SBML_DOTFSBML_DOT__peg_._303.
- Protein serine <-> [Protein]-D-serine in the cytosol. [Protein]-L-serine epimerase (EC 5.1.1.16), encoded by 1624__SBML_DOTFSBML_DOT__peg_._750.
- CMP-N-acetylneuraminate + alpha-N-Acetylneuraminyl-2,3-beta-D-galactosyl-R <-> CMP + H+ + alpha-N-Acetylneuraminyl-2,8-alpha-N-acetylneuraminyl-2,3-beta-D- galactosyl-R in the cytosol. CMP-N-acetylneuraminate:alpha-N-acetylneuraminyl-2,3-beta-D-galactoside alpha-2,8-N-acetylneuraminyltransferase (EC 2.4.99.8), encoded by 1624__SBML_DOTFSBML_DOT__peg_._399.
- H2O + S-Methyl-3-phospho-1-thio-D-glycerate <-> Phosphate + H+ + S-Methyl-1-thio-D-glycerate in the cytosol. S-Methyl-3-phospho-1-thio-D-glycerate phosphohydrolase (EC 3.1.3.14), encoded by 1624__SBML_DOTFSBML_DOT__peg_._1494.
- 3-Lysolecithin <-> 2-Lysolecithin in the cytosol. Lysolecithin 2,3-acylmutase (EC 5.4.1.1), encoded by 1624__SBML_DOTFSBML_DOT__peg_._1090 or 1624__SBML_DOTFSBML_DOT__peg_._1122.
- NAD + 3-Hydroxyisobutyrate <-> NADH + H+ + 3-Oxo-2-methylpropanoate in the cytosol. 3-Hydroxy-2-methylpropanoate:NAD+ oxidoreductase (EC 1.1.1.31), encoded by 1624__SBML_DOTFSBML_DOT__peg_._2227.
- NAD + Dihydrolipoamide <-> NADH + H+ + Lipoamide in the cytosol. Dihydrolipoamide:NAD+ oxidoreductase (EC 1.8.1.4), encoded by 1624__SBML_DOTFSBML_DOT__peg_._2264 or 1624__SBML_DOTFSBML_DOT__peg_._1258.
- ATP + 1,2-Diacyl-sn-glycerol didodecanoyl <-> ADP + 1,2-didodecanoyl-sn-glycerol 3-phosphate in the cytosol. diacylglycerol kinase (n-C12:0) (EC 2.7.1.107), encoded by 1624__SBML_DOTFSBML_DOT__peg_._816.
- CTP + 1,2-didodecanoyl-sn-glycerol 3-phosphate <-> PPi + H+ + CDP-1,2-didodecanoylglycerol in the cytosol. CDP-diacylglycerol synthetase (n-C12:0) (EC 2.7.7.41), encoded by 1624__SBML_DOTFSBML_DOT__peg_._427.
- H2O + cellobiose 6-phoshate -> D-Glucose + D-glucose-6-phosphate in the cytosol. 6-phospho-beta-D-glucosyl-(1->4)-D-glucose 6-phosphoglucohydrolase (EC 3.2.1.86), encoded by 1624__SBML_DOTFSBML_DOT__peg_._1993 or 1624__SBML_DOTFSBML_DOT__peg_._1993.
- NADH + H+ + 8-methyl-trans-non-2-enoyl-ACP -> NAD + 8-methyl-nonanoyl-ACP in the cytosol. 8-methyl-trans-non-2-enoyl-ACP:NAD+ oxidoreductase (A-specific) (EC 1.3.1.0), encoded by 1624__SBML_DOTFSBML_DOT__peg_._309.
- Malonyl-acyl-carrierprotein- + 8-methyl-nonanoyl-ACP -> CO2 + ACP + 10-methyl-3-oxo-undecanoyl-ACP in the cytosol. 8-methyl-nonanoyl-ACP:malonyl-[acyl-carrier-protein] C-acyltransferase (decarboxylating) (EC 2.3.1.0), encoded by (1624__SBML_DOTFSBML_DOT__peg_._1186 or 1624__SBML_DOTFSBML_DOT__peg_._299) and 1624__SBML_DOTFSBML_DOT__peg_._303.
- ATP + NH3 + Undecaprenyl-diphospho-N-acetylmuramoyl--N-acetylglucosamine-L-ala-D-glu-meso-2-6-diaminopimeloyl-D-ala-D-ala -> ADP + Phosphate + H+ + Undecaprenyl-diphospho-N-acetylmuramoyl-(N-acetylglucosamine)-L-alanyl-D-glutaminyl-meso-2,6-diaminopimeloyl-D-alanyl-D-alanine in the cytosol. Undecaprenyl-diphospho-N-acetylmuramoyl-(N-acetylglucosamine)- (EC 6.3.1.2), encoded by 1624__SBML_DOTFSBML_DOT__peg_._420.
- AMP + Triphosphate <-> ADP + PPi in the cytosol. adenylate kinase (Inorganic triphosphate), encoded by 1624__SBML_DOTFSBML_DOT__peg_._1403.
- H2O + 5-Hydroxyisourate -> CO2 + H+ + Allantoin in the cytosol. rxn04133, no gene assigned.
- H2O + Acetamide -> NH3 + Acetate in the cytosol. Acetamide amidohydrolase (EC 3.5.1.4), encoded by 1624__SBML_DOTFSBML_DOT__peg_._1960.
- H2O2 + trdrd -> 2 H2O + trdox in the cytosol. hydrogen peroxide reductase (thioredoxin) (EC 1.11.1.-), encoded by Thioredoxin or Thioredoxin.
- NADH + H+ + trans-Octodec-2-enoyl-ACP -> NAD + Octodecanoyl-ACP in the cytosol. trans-Octodec-2-enoyl-ACP:NAD+ oxidoreductase (A-specific) (EC 1.3.1.0), encoded by 1624__SBML_DOTFSBML_DOT__peg_._309.
- ATP + 1,2-Diisotetradecanoyl-sn-glycerol <-> ADP + 1,2-diisotetradecanoyl-sn-glycerol 3-phosphate in the cytosol. isotetradecanoyl-Diacylglycerol kinase (EC 2.7.1.107), encoded by 1624__SBML_DOTFSBML_DOT__peg_._816.
- CTP + 1,2-diisotetradecanoyl-sn-glycerol 3-phosphate <-> PPi + H+ + CDP-1,2-diisotetradecanoylglycerol in the cytosol. isotetradecanoyl-phosphatidate cytidylyltransferase (EC 2.7.7.41), encoded by 1624__SBML_DOTFSBML_DOT__peg_._427.
- CMP-N-acetylneuraminate + GM1 <-> CMP + H+ + GD1b in the cytosol. rxn06759 (EC 2.4.99.8), encoded by 1624__SBML_DOTFSBML_DOT__peg_._399.
- ATP + 1,2-Diacyl-sn-glycerol ditetradecanoyl <-> ADP + 1,2-ditetradecanoyl-sn-glycerol 3-phosphate in the cytosol. diacylglycerol kinase (n-C14:0) (EC 2.7.1.107), encoded by 1624__SBML_DOTFSBML_DOT__peg_._816.
- CTP + 1,2-ditetradecanoyl-sn-glycerol 3-phosphate <-> PPi + H+ + CDP-1,2-ditetradecanoylglycerol in the cytosol. CDP-diacylglycerol synthetase (n-C14:0) (EC 2.7.7.41), encoded by 1624__SBML_DOTFSBML_DOT__peg_._427.
- 2-Dehydropantoate <-> Formaldehyde + 3-Methyl-2-oxobutanoate in the cytosol. 2-dehydropantoate formaldehyde-lyase (3-methyl-2-oxobutanoate-forming) (EC 2.1.2.11, 4.1.2.12), encoded by 1624__SBML_DOTFSBML_DOT__peg_._579.
- NAD + Formaldehyde + Mycothiol <-> NADH + H+ + S-Formylmycothiol in the cytosol. formaldehyde:NAD+ oxidoreductase (mycothiol-formylating) (EC 1.2.1.-, 1.2.1.66), encoded by 1624__SBML_DOTFSBML_DOT__peg_._159.
- ATP + 1,2-Diacyl-sn-glycerol dihexadec-9-enoyl <-> ADP + 1,2-dihexadec-9-enoyl-sn-glycerol 3-phosphate in the cytosol. diacylglycerol kinase (n-C16:1) (EC 2.7.1.107), encoded by 1624__SBML_DOTFSBML_DOT__peg_._816.
- CTP + 1,2-dihexadec-9-enoyl-sn-glycerol 3-phosphate <-> PPi + H+ + CDP-1,2-dihexadec-9-enoylglycerol in the cytosol. CDP-diacylglycerol synthetase (n-C16:1) (EC 2.7.7.41), encoded by 1624__SBML_DOTFSBML_DOT__peg_._427.
- 2 H2O + 2 Tiglyl-CoA -> O2 + 2 2-Methylbutyryl-CoA in the cytosol. (S)-2-methylbutanoyl-CoA:oxygen 2,3-oxidoreductase (EC 1.3.99.2), no gene assigned.
- H+ + ocdca + Glycerophosphoglycerol -> H2O + 1-Acyl-sn-glycero-3-phosphoglycerol octadecanoyl in the cytosol. Lysophospholipase L1 (2-acylglycerophosphoglycerol, n-C18:0) (periplasm) (EC 3.1.1.5), no gene assigned.
- H+ + ocdca + 1-Acyl-sn-glycero-3-phosphoglycerol octadecanoyl -> H2O + Phosphatidylglycerol dioctadecanoyl in the cytosol. Phospholipase A2 (phosphatidylglycerol, n-C18:0) (periplasm) (EC 3.1.1.4), no gene assigned.
- 2 Phosphatidylglycerol dioctadecanoyl -> Glycerol + Stearoylcardiolipin (B. subtilis) in the cytosol. stearoyl-cardiolipin synthase, no gene assigned.
- 45 CDPglycerol + N-Acetyl-beta-D-mannosaminyl-1,4-N-acetyl-D- glucosaminyldiphosphoundecaprenol -> 45 CMP + 45 H+ + Prenol-45n teichoic acid in the cytosol. CDP-glycerol:poly(glycerophosphate) glycerophosphotransferase (EC 2.7.8.12), no gene assigned.
- 45 ATP + 45 D-Alanine + Prenol-45n teichoic acid -> 45 PPi + 45 AMP + 90 H+ + Prenol-45n teichoic acid-alanine substituted in the cytosol. D-alanine-poly(phosphoribitol) ligase (EC 6.1.1.13), encoded by (1624__SBML_DOTFSBML_DOT__peg_._808 or 1624__SBML_DOTFSBML_DOT__peg_._809) and 1624__SBML_DOTFSBML_DOT__peg_._811 and 1624__SBML_DOTFSBML_DOT__peg_._812.
- 45 UDP-glucose + Prenol-45n teichoic acid -> 45 UDP + Prenol-45n teichoic acid-glucose substituted in the cytosol. Poly(glycerol-phosphate) alpha-glucosyltransferase (EC 2.4.1.52), no gene assigned.
- H+ + Glycerophosphoethanolamine + ocdca -> H2O + 2-Acyl-sn-glycero-3-phosphoethanolamine (n-C18:0) in the cytosol. Lysophospholipase L2 (2-acylglycerophosphoethanolamine, n-C18:0) (EC 3.1.1.5), no gene assigned.
- H+ + ocdca + 2-Acyl-sn-glycero-3-phosphoethanolamine (n-C18:0) -> H2O + phosphatidylethanolamine dioctadecanoyl in the cytosol. Phospholipase A1 (phosphatidylethanolamine, n-C18:0) (periplasm) (EC 3.1.1.32), no gene assigned.
- O2 + 2-Octaprenyl-6-methoxyphenol -> H2O + 2-Octaprenyl-6-methoxy-1,4-benzoquinone in the cytosol. 2-octaprenyl-6-methoxyphenol hydroxylase, no gene assigned.
- UDP-glucose + 1,2-Diisoheptadecanoyl-sn-glycerol -> UDP + Monoglucosyl-1,2 diisoheptadecanoylglycerol in the cytosol. isoheptadecanoyl-UDP-glucosyltransferase (monoglucosyl), no gene assigned.
- UDP-glucose + Monoglucosyl-1,2 diisoheptadecanoylglycerol -> UDP + Diglucosyl-1,2 diisoheptadecanoylglycerol in the cytosol. isoheptadecanoyl-UDP-glucosyltransferase (diglucosyl), no gene assigned.
- 24 CDPglycerol + Diglucosyl-1,2 diisoheptadecanoylglycerol -> 24 CMP + 24 H+ + Isoheptadecanoyllipoteichoic acid (n=24), linked, unsubstituted in the cytosol. isoheptadecanoyl-lipoteichoic acid synthesis (n=24), linked, unsubstituted (EC 2.7.8.12), no gene assigned.
- 24 ATP + 24 D-Alanine + Isoheptadecanoyllipoteichoic acid (n=24), linked, unsubstituted -> 24 PPi + 24 AMP + 48 H+ + Isoheptadecanoyllipoteichoic acid (n=24), linked, D-alanine substituted in the cytosol. isoheptadecanoyl-lipoteichoic acid synthesis (n=24), unlinked, D-alanine substituted, encoded by 1624__SBML_DOTFSBML_DOT__peg_._808 or 1624__SBML_DOTFSBML_DOT__peg_._809.
- 24 UDP-glucose + Isoheptadecanoyllipoteichoic acid (n=24), linked, unsubstituted -> 24 UDP + Isoheptadecanoyllipoteichoic acid (n=24), linked, glucose substituted in the cytosol. isoheptadecanoyl-lipoteichoic acid synthesis (n=24), linked, glucose substituted (EC 2.4.1.52), no gene assigned.
- 24 UDP-N-acetylglucosamine + Isoheptadecanoyllipoteichoic acid (n=24), linked, unsubstituted -> 24 UDP + Isoheptadecanoyllipoteichoic acid (n=24), linked, N-acetyl-D-glucosamine in the cytosol. isoheptadecanoyl-lipoteichoic acid synthesis (n=24), linked, N-acetylglucosamine substituted (EC 2.7.8.-), no gene assigned.
- UDP-glucose + 1,2-Diacyl-sn-glycerol dioctadecanoyl -> UDP + Monoglucosyl-1,2 distearoylglycerol in the cytosol. stearoyl-UDP-glucosyltransferase (monoglucosyl), no gene assigned.
- UDP-glucose + Monoglucosyl-1,2 distearoylglycerol -> UDP + Diglucosyl-1,2 distearoylglycerol in the cytosol. stearoyl-UDP-glucosyltransferase (diglucosyl), no gene assigned.
- 24 CDPglycerol + Diglucosyl-1,2 distearoylglycerol -> 24 CMP + 24 H+ + Stearoyllipoteichoic acid (n=24), linked, unsubstituted in the cytosol. stearoyl-lipoteichoic acid synthesis (n=24), linked, unsubstituted (EC 2.7.8.12), no gene assigned.
- 24 ATP + 24 D-Alanine + Stearoyllipoteichoic acid (n=24), linked, unsubstituted -> 24 PPi + 24 AMP + 48 H+ + Stearoyllipoteichoic acid (n=24), linked, D-alanine substituted in the cytosol. stearoyl-lipoteichoic acid synthesis (n=24), unlinked, D-alanine substituted, encoded by 1624__SBML_DOTFSBML_DOT__peg_._808 or 1624__SBML_DOTFSBML_DOT__peg_._809.
- 24 UDP-glucose + Stearoyllipoteichoic acid (n=24), linked, unsubstituted -> 24 UDP + Stearoyllipoteichoic acid (n=24), linked, glucose substituted in the cytosol. stearoyl-lipoteichoic acid synthesis (n=24), linked, glucose substituted (EC 2.4.1.52), no gene assigned.
- 24 UDP-N-acetylglucosamine + Stearoyllipoteichoic acid (n=24), linked, unsubstituted -> 24 UDP + Stearoyllipoteichoic acid (n=24), linked, N-acetyl-D-glucosamine in the cytosol. stearoyl-lipoteichoic acid synthesis (n=24), linked, N-acetylglucosamine substituted (EC 2.7.8.-), no gene assigned.
- H2O + Adenosine 3-5-bisphosphate -> Phosphate + AMP in the cytosol. Adenosine 3',5'-bisphosphate 3'-phosphohydrolase (EC 3.1.3.7), no gene assigned.
- O2 + 2 2-Octaprenylphenol -> 2 2-Octaprenyl-6-hydroxyphenol in the cytosol. 2-octaprenylphenol hydroxylase, no gene assigned.
- H2O + 30 UDP-glucose + 30 UDP-N-acetyl-D-galactosamine -> 30 UDP + 30 H+ + 30 UMP + tcam in the cytosol. TECA4S, no gene assigned.
- S-Adenosyl-homocysteine + H+ + Menaquinone 7 -> S-Adenosyl-L-methionine + 2dmmq7 in the cytosol. S-adenosylmethione:2-demthylmenaquinone methyltransferase (menaquinone 7), no gene assigned.
- NADH + CO2 + PPi + H+ + 2dmmq7 -> NAD + 1-4-Dihydroxy-2-naphthoate + all-trans-Heptaprenyl diphosphate in the cytosol. 1,4-dihydroxy-2-naphthoate octaprenyltransferase, no gene assigned.
- Isopentenyldiphosphate + all-trans-Heptaprenyl diphosphate -> PPi + H+ + Farnesylfarnesylgeraniol in the cytosol. rxn12008 (EC 2.5.1.-), no gene assigned.
- UDP-glucose + 1,2-Dianteisoheptadecanoyl-sn-glycerol -> UDP + Monoglucosyl-1,2 dianteisoheptadecanoylglycerol in the cytosol. anteisoheptadecanoyl-UDP-glucosyltransferase (monoglucosyl), no gene assigned.
- UDP-glucose + Monoglucosyl-1,2 dianteisoheptadecanoylglycerol -> UDP + Diglucosyl-1,2 dianteisoheptadecanoylglycerol in the cytosol. anteisoheptadecanoyl-UDP-glucosyltransferase (diglucosyl), no gene assigned.
- 24 CDPglycerol + Diglucosyl-1,2 dianteisoheptadecanoylglycerol -> 24 CMP + 24 H+ + Anteisoheptadecanoyllipoteichoic acid (n=24), linked, unsubstituted in the cytosol. anteisoheptadecanoyl-lipoteichoic acid synthesis (n=24), linked, unsubstituted (EC 2.7.8.12), no gene assigned.
- 24 ATP + 24 D-Alanine + Anteisoheptadecanoyllipoteichoic acid (n=24), linked, unsubstituted -> 24 PPi + 24 AMP + 48 H+ + Anteisoheptadecanoyllipoteichoic acid (n=24), linked, D-alanine substituted in the cytosol. anteisoheptadecanoyl-lipoteichoic acid synthesis (n=24), unlinked, D-alanine substituted, encoded by 1624__SBML_DOTFSBML_DOT__peg_._808 or 1624__SBML_DOTFSBML_DOT__peg_._809.
- 24 UDP-N-acetylglucosamine + Anteisoheptadecanoyllipoteichoic acid (n=24), linked, unsubstituted -> 24 UDP + Anteisoheptadecanoyllipoteichoic acid (n=24), linked, N-acetyl-D-glucosamine in the cytosol. anteisoheptadecanoyl-lipoteichoic acid synthesis (n=24), linked, N-acetylglucosamine substituted (EC 2.7.8.-), no gene assigned.
- 24 UDP-glucose + Anteisoheptadecanoyllipoteichoic acid (n=24), linked, unsubstituted -> 24 UDP + Anteisoheptadecanoyllipoteichoic acid (n=24), linked, glucose substituted in the cytosol. anteisoheptadecanoyl-lipoteichoic acid synthesis (n=24), linked, glucose substituted (EC 2.4.1.52), no gene assigned.
- ATP + H2CO3 + Holo-[carboxylase] <-> ADP + Phosphate + H+ + Carboxybiotin-carboxyl-carrier protein in the cytosol. biotin-carboxyl-carrier-protein:carbon-dioxide ligase (ADP-forming) (EC 6.3.4.14), encoded by 1624__SBML_DOTFSBML_DOT__peg_._173 and 1624__SBML_DOTFSBML_DOT__peg_._304 and 1624__SBML_DOTFSBML_DOT__peg_._306.
- Acetyl-CoA + Carboxybiotin-carboxyl-carrier protein -> Malonyl-CoA + Holo-[carboxylase] in the cytosol. Acetyl-CoA:carbon-dioxide ligase (ADP-forming) (EC 6.4.1.2), encoded by 1624__SBML_DOTFSBML_DOT__peg_._307 and 1624__SBML_DOTFSBML_DOT__peg_._308.
- ADPglucose + glycogen(n-1) <-> ADP + Glycogen in the cytosol. glycogen synthase (ADPGlc) (EC 2.4.1.21), encoded by 1624__SBML_DOTFSBML_DOT__peg_._1220.
- Phosphate + Glycogen <-> Glucose-1-phosphate + glycogen(n-1) in the cytosol. 1,4-alpha-glucan-branching enzyme, encoded by 1624__SBML_DOTFSBML_DOT__peg_._1219.